De Novo Triacylglycerol Biosynthesis TG(18:3(9Z,12Z,15Z)/20:1(11Z)/20:1(11Z)) (SMP0075875, PW076891)

Organism: Bos taurus
Category: Metabolic

Description:
A triglyceride (TG, triacylglycerol, TAG, or triacylglyceride) is an ester derived from glycerol and three fatty acids. Triglycerides are the main constituents of body fat in humans and other animals, as well as vegetable fat. They are also present in the blood to enable the bidirectional transference of adipose fat and blood glucose from the liver, and are a major component of human skin oils (Wikipedia). De novo biosynthesis of triglycerides is also known as the phosphatidic acid pathway, and it is mainly associated with the liver and adipose tissue. All membrane-localized enzymes are coloured dark green in the image. First, dihydroxyacetone phosphate (or glycerone phosphate) from glycolysis is used by the cytosolic enzyme glycerol-3-phosphate dehydrogenase [NAD(+)] to synthesize sn-glycerol 3-phosphate. Second, the mitochondrial outer membrane enzyme glycerol-3-phosphate acyltransferase esterifies an acyl-group to the sn-1 position of sn-glycerol 3-phosphate to form 1-acyl-sn-glycerol 3-phosphate (lysophosphatidic acid or LPA). The next three steps are localized to the endoplasmic reticulum membrane. The enzyme 1-acyl-sn-glycerol-3-phosphate acyltransferase converts LPA into phosphatidic acid (1,2-diacyl-sn-glycerol 3-phosphate) by esterifying an acyl-group to the sn-2 position of the glycerol backbone. Next, magnesium-dependent phosphatidate phosphatase catalyzes the conversion of phosphatidic acid into diacylglycerol. Last, the enzyme diacylglycerol O-acyltransferase synthesizes triacylglycerol from diacylglycerol and a fatty acyl-CoA.

Reactions:
1. NADH + Dihydroxyacetone phosphate + Hydrogen Ion => NAD + Glycerol 3-phosphate; catalysed by Glycerol-3-phosphate dehydrogenase [NAD(+)], cytoplasmic (GPD1)
2. alpha-Linolenoyl-CoA + Glycerol 3-phosphate => Coenzyme A + LPA(18:3(9Z,12Z,15Z)/0:0); catalysed by Dihydroxyacetone phosphate acyltransferase (GNPAT)
3. Transport: LPA(18:3(9Z,12Z,15Z)/0:0) [Mitochondrial Outer Membrane] => LPA(18:3(9Z,12Z,15Z)/0:0) [Endoplasmic Reticulum Membrane]
4. Gondoyl-CoA + LPA(18:3(9Z,12Z,15Z)/0:0) => Coenzyme A + PA(18:3(9Z,12Z,15Z)/20:1(11Z)); catalysed by 1-acyl-sn-glycerol-3-phosphate acyltransferase alpha (AGPAT1)
5. PA(18:3(9Z,12Z,15Z)/20:1(11Z)) + Water => DG(18:3(9Z,12Z,15Z)/20:1(11Z)/0:0) + Phosphate; catalysed by Lipin 1 (LPIN1)
6. DG(18:3(9Z,12Z,15Z)/20:1(11Z)/0:0) + Gondoyl-CoA => Coenzyme A + TG(18:3(9Z,12Z,15Z)/20:1(11Z)/20:1(11Z)); catalysed by Diacylglycerol O-acyltransferase 1 (DGAT1)

Linked pathways:
Glycolysis via Dihydroxyacetone phosphate

Proteins:
Glycerol-3-phosphate dehydrogenase [NAD(+)], cytoplasmic (GPD1, Q5EA88); Dihydroxyacetone phosphate acyltransferase (GNPAT, A4IF87); Lipin 1 (LPIN1, E1BPE8); Diacylglycerol O-acyltransferase 1 (DGAT1, Q8MK44); 1-acyl-sn-glycerol-3-phosphate acyltransferase alpha (AGPAT1, Q95JH2)

Metabolites:
Coenzyme A; DG(18:3(9Z,12Z,15Z)/20:1(11Z)/0:0); Dihydroxyacetone phosphate; Glycerol 3-phosphate; Gondoyl-CoA; Hydrogen Ion; LPA(18:3(9Z,12Z,15Z)/0:0); NAD; NADH; PA(18:3(9Z,12Z,15Z)/20:1(11Z)); Phosphate; TG(18:3(9Z,12Z,15Z)/20:1(11Z)/20:1(11Z)); Water; alpha-Linolenoyl-CoA